AGORA2 Bacillus cereus AH1272: Ubiquinone and other terpenoid-quinone biosynthesis
Organism: Bacillus cereus AH1272
26 reactions and 15 genes.

- chorismate -> 4-hydroxybenzoate + Pyruvate in the cytosol. Chorismate pyruvate lyase (EC 4.1.3.40), no gene assigned.
- 4-hydroxybenzoate + all-trans-Octaprenyl diphosphate -> 3-Octaprenyl-4-hydroxybenzoate + Diphosphate in the cytosol. Hydroxybenzoate octaprenyltransferase (EC 2.5.1.39), no gene assigned.
- 3-Octaprenyl-4-hydroxybenzoate + H+ -> 2-Octaprenylphenol + CO2 in the cytosol. Octaprenyl-hydroxybenzoate decarboxylase (EC 4.1.1.-), no gene assigned.
- 2-Octaprenylphenol + 2 ATP + 3 H2O + NAD+ -> 2-Octaprenyl-6-hydroxyphenol + 2 ADP + 3 H+ + NADH + 2 phosphate in the cytosol. 2-Octaprenylphenol hydroxylase (anaerobic), no gene assigned.
- 2-Octaprenyl-6-hydroxyphenol + S-Adenosyl-L-methionine -> 2-Octaprenyl-6-methoxyphenol + S-Adenosyl-L-homocysteine + H+ in the cytosol. 2-octaprenyl-6-hydroxyphenol methylase (EC 2.1.1.222, 2.1.1.64), encoded by WP_000428762.1 or BCERE0029_RS05535.
- 2-Octaprenyl-6-methoxyphenol + 2 ATP + 3 H2O + NAD+ -> 2-Octaprenyl-6-methoxy-1,4-benzoquinol + 2 ADP + 3 H+ + NADH + 2 phosphate in the cytosol. 2-octaprenyl-6-methoxyphenol hydroxylase (anaerobic) (EC 1.14.13.-), no gene assigned.
- 2-Octaprenyl-6-methoxy-1,4-benzoquinol + S-Adenosyl-L-methionine -> 2-Octaprenyl-3-methyl-6-methoxy- 1,4-benzoquinol + S-Adenosyl-L-homocysteine + H+ in the cytosol. 2-Octaprenyl-6-methoxy-benzoquinol methylase (EC 2.1.1.201), no gene assigned.
- 2-Octaprenyl-3-methyl-6-methoxy- 1,4-benzoquinol + 2 ATP + 3 H2O + NAD+ -> 2-Octaprenyl-3-methyl-5-hydroxy-6-methoxy-1,4-benzoquinol + 2 ADP + 3 H+ + NADH + 2 phosphate in the cytosol. 2-Octaprenyl-3-methyl-6-methoxy-1,4-benzoquinol hydroxylase (anaerobic) (EC 1.14.13.-), no gene assigned.
- 2-Octaprenyl-3-methyl-5-hydroxy-6-methoxy-1,4-benzoquinol + S-Adenosyl-L-methionine -> S-Adenosyl-L-homocysteine + H+ + Ubiquinol-8 in the cytosol. 3-Dimethylubiquinonol 3-methyltransferase (EC 2.1.1.64), no gene assigned.
- S-Adenosyl-L-homocysteine + Menaquinol 7 + NADP+ -> 2-Demethylmenaquinone 7 + S-Adenosyl-L-methionine + NADPH in the cytosol. S-adenosylmethione,2-demthylmenaquinone methyltransferase (menaquinone 7), no gene assigned.
- 2-Demethylmenaquinone 7 + CO2 + NADH + Diphosphate -> 1,4-Dihydroxy-2-naphthoate + all-trans-Heptaprenyl diphosphate + NAD+ in the cytosol. 1,4-dihydroxy-2-naphthoate polyprenyltransferase (EC 2.5.1.74), no gene assigned.
- 1,4-Dihydroxy-2-naphthoate + Phytyl diphosphate <-> CO2 + Demethylphylloquinone + H+ + Diphosphate in the cytosol. 1,4-dihydroxy-2-naphthoate octaprenyltransferase (EC 2.5.1.74), encoded by WP_000425742.1.
- S-Adenosyl-L-methionine + Demethylphylloquinone <-> S-Adenosyl-L-homocysteine + H+ + phylloquinone in the cytosol. 2-heptaprenyl-1,4-naphthoquinone methyltransferase (EC 2.1.1.163) (EC 2.1.1.-), encoded by BCERE0029_RS15605 or (WP_000428762.1 or BCERE0029_RS05535).
- 1,4-Dihydroxy-2-naphthoate + all-trans-Octaprenyl diphosphate -> 2-Demethylmenaquinone 8 + CO2 + H+ + Diphosphate in the cytosol. 1,4-dihydroxy-2-naphthoate octaprenyltransferase, encoded by 526993.3.2664.peg.
- 2-Demethylmenaquinone 8 + S-Adenosyl-L-methionine -> S-Adenosyl-L-homocysteine + H+ + Menaquinone 8 in the cytosol. S-adenosylmethione:2-demthylmenaquinone methyltransferase (menaquinone 8), encoded by BCERE0029_RS15605.
- 1,4-Dihydroxy-2-naphthoate + H+ + all-trans-Octaprenyl diphosphate -> 2-Demethylmenaquinol 8 + CO2 + Diphosphate in the cytosol. 1,4-dihydroxy-2-naphthoate octaprenyltransferase (EC 2.5.1.74), encoded by WP_000425742.1.
- 2-Demethylmenaquinol 8 + S-Adenosyl-L-methionine -> S-Adenosyl-L-homocysteine + H+ + Menaquinol 8 in the cytosol. S-adenosylmethione:2-demthylmenaquinole methyltransferase (menaquinone 8) (EC 2.1.1.163), no gene assigned.
- 2-Oxoglutarate + H+ + Isochorismate <-> 2-Succinyl-6-hydroxy-2,4-cyclohexadiene-1-carboxylate + CO2 + Pyruvate in the cytosol. 2 succinyl 6 hydroxy 2 4 cyclohexadiene 1 carboxylate synthase (EC 4.2.99.20, 2.2.1.9), no gene assigned.
- 2-Succinyl-6-hydroxy-2,4-cyclohexadiene-1-carboxylate -> H2O + o-Succinylbenzoate in the cytosol. O-succinylbenzoate-CoA synthase (EC 4.2.1.-), encoded by 526993.3.2671.peg.
- ATP + CoA + o-Succinylbenzoate -> AMP + Diphosphate + O-Succinylbenzoyl-CoA in the cytosol. o-succinylbenzoate-CoA ligase (EC 6.2.1.26), encoded by 526993.3.2670.peg.
- H+ + O-Succinylbenzoyl-CoA -> 1,4-Dihydroxy-2-naphthoyl-CoA + H2O in the cytosol. 1,4-dihydroxy-2-naphthoyl-CoA synthase, encoded by BCERE0029_RS22545 or (WP_000775440.1 or BCERE0029_RS11965).
- 1,4-Dihydroxy-2-naphthoyl-CoA + H2O -> CoA + 1,4-Dihydroxy-2-naphthoate + H+ in the cytosol. 1,4-dihydroxy-2-naphthoyl-CoA hydrolase, encoded by 526993.3.2805.peg.
- O-Succinylbenzoyl-CoA -> CoA + 1,4-Dihydroxy-2-naphthoate in the cytosol. naphthoate synthase (EC 4.1.3.36), encoded by 526993.3.2669.peg.
- chorismate <-> Isochorismate in the cytosol. isochorismate synthase (EC 5.4.99.6), encoded by 526993.3.2666.peg.
- 2-Oxoglutarate + H+ + Isochorismate -> 2-Succinyl-5-enolpyruvyl-6-hydroxy-3-cyclohexene-1-carboxylate + CO2 in the cytosol. 2-succinyl-5-enolpyruvyl-6-hydroxy-3-cyclohexene-1-carboxylic-acid synthase (EC 2.2.1.9), encoded by 526993.3.2667.peg.
- 2-Succinyl-5-enolpyruvyl-6-hydroxy-3-cyclohexene-1-carboxylate -> 2-Succinyl-6-hydroxy-2,4-cyclohexadiene-1-carboxylate + Pyruvate in the cytosol. 2-succinyl-6-hydroxy-2,4-cyclohexadiene-1-carboxylate synthase (EC 4.2.99.20), encoded by 526993.3.2668.peg.